AGORA2 Escherichia coli 2850750: Fructose and mannose metabolism
Organism: Escherichia coli 2850750
29 reactions and 49 genes.

reaction | equation | compartment | EC | gene rule | PMID
AMPGPH: alpha-D-mannosyl-3-phosphoglycerate phosphohydrolase | 2-(alpha-D-Mannosyl)-3-phosphoglycerate + H2O ⇌ H+ + 2(alpha-D-Mannosyl)-D-glycerate + phosphate | cytosol | - | WP_001356068.1 | -
DF2PP: D-Fructose 2-phosphate phosphatase | beta-D-Fructose 2-phosphate + H2O ⇌ D-Fructose + H+ + phosphate | cytosol | - | WP_001388000.1 | -
HEX7: Hexokinase (D-Fructose:ATP) | ATP + D-Fructose → ADP + D-Fructose 6-phosphate + H+ | cytosol | 2.7.1.1, 2.7.1.4 | - | -
ADP1P: ADP:D-fructose-6-phosphate 1-phosphotransferase | ADP + D-Fructose 6-phosphate ⇌ AMP + D-Fructose 1,6-bisphosphate + H+ | cytosol | - | EC2850750_RS22375 or WP_001464802.1 or WP_000350265.1 or EC2850750_RS17985 | -
M1PD: mannitol-1-phosphate 5-dehydrogenase | D-Mannitol 1-phosphate + NAD+ ⇌ D-Fructose 6-phosphate + H+ + NADH | cytosol | 1.1.1.17 | (EC2850750_RS21550 or WP_001714526.1 or WP_071524575.1) or (EC2850750_RS21550 or WP_001714526.1 or WP_071524575.1) | -
MAN6PI: Mannose-6-Phosphate Isomerase | D-Mannose 6-phosphate ⇌ D-Fructose 6-phosphate | cytosol | 5.3.1.8 | WP_001170686.1 or EC2850750_RS09090 or EC2850750_RS10690 | -
SBTPD: sorbitol-6-phosphate dehydrogenase | NAD+ + D-Sorbitol 6-phosphate ⇌ D-Fructose 6-phosphate + H+ + NADH | cytosol | 1.1.1.140 | EC2850750_RS16230 or EC2850750_RS16230 | -
KHK: Ketohexokinase | ATP + D-Fructose → ADP + D-Fructose 1-phosphate + H+ | cytosol | 2.7.1.3 | EC2850750_RS20000 | -
FBA2: D-Fructose 1-Phosphate D-Glyceraldehyde-3-Phosphate-Lyase | D-Fructose 1-phosphate ⇌ Dihydroxyacetone phosphate + D-Glyceraldehyde | cytosol | 4.1.2.13 | EC2850750_RS17525 | -
FCLPA: L-fuculose 1-phosphate aldolase | L-Fuculose 1-phosphate ⇌ Dihydroxyacetone phosphate + (S)-lactaldehyde | cytosol | 4.1.2.17 | EC2850750_RS16750 or EC2850750_RS19205 | -
RMPA: Rhamnulose-1-phosphate aldolase | L-Rhamnulose 1-phosphate ⇌ Dihydroxyacetone phosphate + (S)-lactaldehyde | cytosol | 4.1.2.19 | EC2850750_RS23150 or WP_001179764.1 | -
TRIOK: Triokinase | ATP + D-Glyceraldehyde → ADP + Glyceraldehyde 3-phosphate + H+ | cytosol | 2.7.1.28 | EC2850750_RS03895 or WP_001350056.1 | -
XYLI2: xylose isomerase | D-glucose ⇌ D-Fructose | cytosol | 5.3.1.5 | (EC2850750_RS21320 or WP_001708307.1 or WP_001149592.1) or (WP_000790009.1 or EC2850750_RS23785) | -
ETLPT: ATP:erythritol 4-phosphotransferase | ATP + Erythritol ⇌ ADP + D-Erythritol 4-phosphate | cytosol | - | EC2850750_RS23275 or WP_000136788.1 | -
FBP26: Fructose-2, 6-Bisphosphate 2-Phosphatase | beta-D-fructofuranose 2,6-bisphosphate(4-) + H2O → D-Fructose 6-phosphate + phosphate | cytosol | 3.1.3.46 | EC2850750_RS03555 | -
FCI: L-fucose isomerase | L-fucose ⇌ L-fuculose | cytosol | 5.3.1.25 | WP_001374826.1 or EC2850750_RS16760 | -
FCLK: L-fuculokinase | ATP + L-fuculose → ADP + L-Fuculose 1-phosphate + H+ | cytosol | 2.7.1.51 | WP_000808376.1 or EC2850750_RS16765 | -
FK: Fucokinase | ATP + L-fucose → ADP + L-Fucose 1-phosphate + H+ | cytosol | 2.7.1.52 | WP_000091263.1 or EC2850750_RS13190 | -
HEX4: Hexokinase (D-Mannose:ATP) | ATP + D-Mannose → ADP + H+ + D-Mannose 6-phosphate | cytosol | 2.7.1.1, 2.7.1.7 | - | -
PMANM: Phosphomannomutase | D-Mannose 1-phosphate ⇌ D-Mannose 6-phosphate | cytosol | 5.4.2.8 | EC2850750_RS09095 | -
MAN1PT2: Mannose-1-Phosphate Guanylyltransferase (GDP) | GDP + H+ + D-Mannose 1-phosphate → GDP-alpha-D-mannose(2-) + phosphate | cytosol | 2.7.7.22 | EC2850750_RS09090 or EC2850750_RS09090 | -
GMAND: GDP-D-Mannose Dehydratase | GDP-alpha-D-mannose(2-) → GDP-4-dehydro-6-deoxy-alpha-D-mannose(2-) + H2O | cytosol | 4.2.1.47 | EC2850750_RS09070 or WP_001390383.1 | -
GFUCS: GDP-L-Fucose Synthase | GDP-4-dehydro-6-deoxy-alpha-D-mannose(2-) + H+ + NADPH → GDP-L-fucose(2-) + NADP+ | cytosol | 1.1.1.271 | EC2850750_RS09075 | -
MANA4: Alpha-galactosidase (EC 3.2.1.22) | H2O + mannotriose (beta-1,4) ⇌ D-Galactose + Melibiose | cytosol | 3.2.1.22 | EC2850750_RS24265 | -
MNLP: mannitol 1 phosphatase | H2O + D-Mannitol 1-phosphate → D-Mannitol + phosphate | cytosol | - | EC2850750_RS06615 | -
RMI: L-rhamnose isomerase | L-Rhamnose ⇌ L-Rhamnulose | cytosol | 5.3.1.14 | (EC2850750_RS23155 or WP_001714584.1) or (WP_001714584.1 or EC2850750_RS23155) | -
RMK: rhamnulokinase | ATP + L-Rhamnulose → ADP + H+ + L-Rhamnulose 1-phosphate | cytosol | 2.7.1.5 | WP_000144035.1 or EC2850750_RS23160 | -
SCALDOR: salicylaldehyde:NAD+ oxidoreductase | H2O + NAD+ + Salicylaldehyde ⇌ 2 H+ + NADH + Salicylic acid, o-Hydroxybenzoic acid | cytosol | - | WP_001289162.1 or WP_001375360.1 or EC2850750_RS20570 | -
SRBL1PR: L-sorbose 1-phosphate reductase | NADPH + L-Sorbose 1-phosphate ⇌ NADP+ + D-Sorbitol 6-phosphate | cytosol | 1.1.1.- | WP_000853221.1 | -